Pathway: Carbapenem biosynthesis - Nostoc sp. UHCC 0302
KEGG pathway nosz00332
Organism: Nostoc sp. UHCC 0302 (Prokaryotes > Bacteria > Cyanobacteriota > Nostoc)
Projected from a reference pathway through KEGG orthologs, so not all of it need apply to this organism.
Only part of this genome's gene assignments is listed here.
Class: Metabolism > Biosynthesis of other secondary metabolites

Reactions:
* L-Glutamate => L-Glutamyl 5-phosphate. ATP + L-Glutamate <=> ADP + L-Glutamyl 5-phosphate (R00239, EC 2.7.2.11). Catalysed by glutamate 5-kinase: proB (WKK05_22050).
